One subsystem of EMBL GEMs Pleurocapsa sp PCC 7327, a genome-scale metabolic model of Pleurocapsa sp PCC 7327: 101 reactions and 42 genes.
The model file names no subsystems; reactions are grouped by the subsystem or pathway that their identifiers have in BiGG, VMH, KEGG or MetaCyc, so a group may be only a fragment of its pathway.

reaction | equation | compartment | EC | gene rule | PMID
3-oxoacyl-[acyl-carrier-protein] reductase (n-C4:0) | Acetoacetyl-ACP + H+ + NADPH <=> (3R)-3-Hydroxyacyl-[acyl-carrier protein] + NADP+ | cytosol | 1.1.1.100 | WP_015142033.1 or WP_015143304.1 or WP_015143563.1 or WP_015143631.1 or WP_015143964.1 or WP_041393604.1 | -
3-hydroxyacyl-[acyl-carrier-protein] dehydratase (n-C4:0) | (3R)-3-Hydroxyacyl-[acyl-carrier protein] => But-2-enoyl-[acyl-carrier protein] + H2O | cytosol | 4.2.1.58 | WP_015142770.1 | -
Enoyl-[acyl-carrier-protein] reductase (NADPH) (n-C4:0) | But-2-enoyl-[acyl-carrier protein] + H+ + NADPH => Butyryl-ACP (n-C4:0ACP) + NADP+ | cytosol | 2.3.1.86 | WP_015143992.1 | -
3-oxoacyl-[acyl-carrier-protein] synthase (n-C6:0) | Butyryl-ACP (n-C4:0ACP) + H+ + Malonyl-[acyl-carrier protein] => 3-Oxohexanoyl-[acyl-carrier protein] + Acyl carrier protein + CO2 | cytosol | 2.3.1.86 | WP_015143449.1 or WP_041392164.1 | -
3-oxoacyl-[acyl-carrier-protein] reductase (n-C6:0) | 3-Oxohexanoyl-[acyl-carrier protein] + H+ + NADPH <=> (R)-3-Hydroxyhexanoyl-[acyl-carrier protein] + NADP+ | cytosol | 2.3.1.86 | WP_015142033.1 or WP_015143304.1 or WP_015143563.1 or WP_015143631.1 or WP_015143964.1 or WP_041393604.1 | -
3-hydroxyacyl-[acyl-carrier-protein] dehydratase (n-C6:0) | (R)-3-Hydroxyhexanoyl-[acyl-carrier protein] => H2O + Trans-Hex-2-enoyl-[acyl-carrier protein] | cytosol | 4.2.1.59 | WP_015142770.1 | -
Enoyl-[acyl-carrier-protein] reductase (NADPH) (n-C6:0) | H+ + NADPH + Trans-Hex-2-enoyl-[acyl-carrier protein] => Hexanoyl-ACP (n-C6:0ACP) + NADP+ | cytosol | 2.3.1.86 | WP_015143992.1 | -
3-oxoacyl-[acyl-carrier-protein] synthase (n-C8:0) | H+ + Hexanoyl-ACP (n-C6:0ACP) + Malonyl-[acyl-carrier protein] => 3-Oxooctanoyl-[acyl-carrier protein] + Acyl carrier protein + CO2 | cytosol | 2.3.1.86 | WP_015143449.1 or WP_041392164.1 | -
3-oxoacyl-[acyl-carrier-protein] reductase (n-C8:0) | 3-Oxooctanoyl-[acyl-carrier protein] + H+ + NADPH <=> (R)-3-Hydroxyoctanoyl-[acyl-carrier protein] + NADP+ | cytosol | 2.3.1.86 | WP_015142033.1 or WP_015143304.1 or WP_015143563.1 or WP_015143631.1 or WP_015143964.1 or WP_041393604.1 | -
3-hydroxyacyl-[acyl-carrier-protein] dehydratase (n-C8:0) | (R)-3-Hydroxyoctanoyl-[acyl-carrier protein] => H2O + Trans-Oct-2-enoyl-[acyl-carrier protein] | cytosol | 4.2.1.59 | WP_015142770.1 | -
Enoyl-[acyl-carrier-protein] reductase (NADPH) (n-C8:0) | H+ + NADPH + Trans-Oct-2-enoyl-[acyl-carrier protein] => NADP+ + Octanoyl-ACP (n-C8:0ACP) | cytosol | 2.3.1.86 | WP_015143992.1 | -
3-oxoacyl-[acyl-carrier-protein] synthase (n-C10:0) | H+ + Malonyl-[acyl-carrier protein] + Octanoyl-ACP (n-C8:0ACP) => 3-Oxodecanoyl-[acyl-carrier protein] + Acyl carrier protein + CO2 | cytosol | 2.3.1.86 | WP_015143449.1 or WP_041392164.1 | -
3-oxoacyl-[acyl-carrier-protein] reductase (n-C10:0) | 3-Oxodecanoyl-[acyl-carrier protein] + H+ + NADPH <=> (R)-3-Hydroxydecanoyl-[acyl-carrier protein] + NADP+ | cytosol | 2.3.1.86 | WP_015142033.1 or WP_015143304.1 or WP_015143563.1 or WP_015143631.1 or WP_015143964.1 or WP_041393604.1 | -
3-hydroxyacyl-[acyl-carrier-protein] dehydratase (n-C10:0) | (R)-3-Hydroxydecanoyl-[acyl-carrier protein] => H2O + Trans-Dec-2-enoyl-[acyl-carrier protein] | cytosol | 4.2.1.59 | WP_015142770.1 | -
Enoyl-[acyl-carrier-protein] reductase (NADPH) (n-C10:0) | H+ + NADPH + Trans-Dec-2-enoyl-[acyl-carrier protein] => Decanoyl-ACP (n-C10:0ACP) + NADP+ | cytosol | 2.3.1.86 | WP_015143992.1 | -
3-oxoacyl-[acyl-carrier-protein] synthase (n-C12:0) | Decanoyl-ACP (n-C10:0ACP) + H+ + Malonyl-[acyl-carrier protein] => 3-Oxododecanoyl-[acyl-carrier protein] + Acyl carrier protein + CO2 | cytosol | 2.3.1.86 | WP_015143449.1 or WP_041392164.1 | -
3-oxoacyl-[acyl-carrier-protein] reductase (n-C12:0) | 3-Oxododecanoyl-[acyl-carrier protein] + H+ + NADPH <=> (R)-3-Hydroxydodecanoyl-[acyl-carrier protein] + NADP+ | cytosol | 2.3.1.86 | WP_015142033.1 or WP_015143304.1 or WP_015143563.1 or WP_015143631.1 or WP_015143964.1 or WP_041393604.1 | -
3-hydroxyacyl-[acyl-carrier-protein] dehydratase (n-C12:0) | (R)-3-Hydroxydodecanoyl-[acyl-carrier protein] => H2O + Trans-Dodec-2-enoyl-[acyl-carrier protein] | cytosol | 4.2.1.59 | WP_015142770.1 | -
Enoyl-[acyl-carrier-protein] reductase (NADPH) (n-C12:0) | H+ + NADPH + Trans-Dodec-2-enoyl-[acyl-carrier protein] => Dodecanoyl-ACP (n-C12:0ACP) + NADP+ | cytosol | 2.3.1.86 | WP_015143992.1 | -
3-oxoacyl-[acyl-carrier-protein] synthase (n-C14:0) | Dodecanoyl-ACP (n-C12:0ACP) + H+ + Malonyl-[acyl-carrier protein] => 3-Oxotetradecanoyl-[acyl-carrier protein] + Acyl carrier protein + CO2 | cytosol | 2.3.1.86 | WP_015143449.1 or WP_041392164.1 | -
3-oxoacyl-[acyl-carrier-protein] reductase (n-C14:0) | 3-Oxotetradecanoyl-[acyl-carrier protein] + H+ + NADPH <=> (R)-3-Hydroxytetradecanoyl-[acyl-carrier protein] + NADP+ | cytosol | 2.3.1.86 | WP_015142033.1 or WP_015143304.1 or WP_015143563.1 or WP_015143631.1 or WP_015143964.1 or WP_041393604.1 | -
3-hydroxyacyl-[acyl-carrier-protein] dehydratase (n-C14:0) | (R)-3-Hydroxytetradecanoyl-[acyl-carrier protein] => H2O + Trans-Tetradec-2-enoyl-[acyl-carrier protein] | cytosol | 4.2.1.59 | WP_015142770.1 | -
Enoyl-[acyl-carrier-protein] reductase (NADPH) (n-C14:0) | H+ + NADPH + Trans-Tetradec-2-enoyl-[acyl-carrier protein] => Myristoyl-ACP (n-C14:0ACP) + NADP+ | cytosol | 2.3.1.86 | WP_015143992.1 | -
3-oxoacyl-[acyl-carrier-protein] synthase (n-C16:0) | H+ + Malonyl-[acyl-carrier protein] + Myristoyl-ACP (n-C14:0ACP) => 3-Oxohexadecanoyl-[acyl-carrier protein] + Acyl carrier protein + CO2 | cytosol | 2.3.1.86 | WP_015143449.1 or WP_041392164.1 | -
3-oxoacyl-[acyl-carrier-protein] reductase (n-C16:0) | 3-Oxohexadecanoyl-[acyl-carrier protein] + H+ + NADPH <=> R-3-hydroxypalmitoyl-[acyl-carrier protein] + NADP+ | cytosol | 2.3.1.86 | WP_015142033.1 or WP_015143304.1 or WP_015143563.1 or WP_015143631.1 or WP_015143964.1 or WP_041393604.1 | -
3-hydroxyacyl-[acyl-carrier-protein] dehydratase (n-C16:0) | R-3-hydroxypalmitoyl-[acyl-carrier protein] => H2O + Trans-Hexadec-2-enoyl-[acyl-carrier protein] | cytosol | 4.2.1.59 | WP_015142770.1 | -
Enoyl-[acyl-carrier-protein] reductase (NADPH) (n-C16:0) | H+ + NADPH + Trans-Hexadec-2-enoyl-[acyl-carrier protein] => NADP+ + Palmitoyl-ACP (n-C16:0ACP) | cytosol | 1.3.1.10 | WP_015143992.1 | -
3-oxoacyl-[acyl-carrier-protein] synthase (n-C18:0) | H+ + Malonyl-[acyl-carrier protein] + Palmitoyl-ACP (n-C16:0ACP) => 3-Oxooctadecanoyl-[acyl-carrier protein] + Acyl carrier protein + CO2 | cytosol | 2.3.1.41 | WP_015143449.1 or WP_041392164.1 | -
3-oxoacyl-[acyl-carrier-protein] reductase (n-C18:0) | 3-Oxooctadecanoyl-[acyl-carrier protein] + H+ + NADPH <=> (R)-3-Hydroxyoctadecanoyl-[acyl-carrier protein] + NADP+ | cytosol | 1.1.1.100 | WP_015142033.1 or WP_015143304.1 or WP_015143563.1 or WP_015143631.1 or WP_015143964.1 or WP_041393604.1 | -
3-hydroxyacyl-[acyl-carrier-protein] dehydratase (n-C18:0) | (R)-3-Hydroxyoctadecanoyl-[acyl-carrier protein] => H2O + Trans-octadec-2-enoyl-[acyl-carrier protein] | cytosol | 4.2.1.61 | WP_015142770.1 | -
Enoyl-[acyl-carrier-protein] reductase (NADPH) (n-C18:0) | H+ + NADPH + Trans-octadec-2-enoyl-[acyl-carrier protein] => NADP+ + Octadecanoyl-ACP (n-C18:0ACP) | cytosol | 1.3.1.10 | WP_015143992.1 | -
Acyl-[acyl-carrier-protein] synthetase (n-C14:0) | Acyl carrier protein + ATP + Tetradecanoate (n-C14:0) => AMP + Myristoyl-ACP (n-C14:0ACP) + Diphosphate | cytosol | 6.2.1.20 | WP_015145714.1 | -
Fatty-acyl-ACP hydrolase | H2O + Myristoyl-ACP (n-C14:0ACP) => Acyl carrier protein + H+ + Tetradecanoate (n-C14:0) | cytosol | 3.1.2.14 | WP_015144703.1 | -
Acyl-[acyl-carrier-protein] synthetase  (n-C14:1) | Acyl carrier protein + ATP + Tetradecenoate (n-C14:1) => AMP + Diphosphate + Cis-tetradec-7-enoyl-[acyl-carrier protein] (n-C14:1) | cytosol | 6.2.1.20 | WP_015145714.1 | -
3-oxoacyl-[acyl-carrier-protein] synthase (n-C16:1) | H+ + Malonyl-[acyl-carrier protein] + Cis-tetradec-7-enoyl-[acyl-carrier protein] (n-C14:1) => 3-oxo-cis-palm-9-eoyl-[acyl-carrier protein] + Acyl carrier protein + CO2 | cytosol | 2.3.1.41 | WP_015143449.1 or WP_041392164.1 | -
3-oxoacyl-[acyl-carrier-protein] reductase (n-C16:1) | 3-oxo-cis-palm-9-eoyl-[acyl-carrier protein] + H+ + NADPH => (R)-3-hydroxy-cis-palm-9-eoyl-[acyl-carrier protein] + NADP+ | cytosol | 1.1.1.100 | WP_015142033.1 or WP_015143304.1 or WP_015143563.1 or WP_015143631.1 or WP_015143964.1 or WP_041393604.1 | -
3-hydroxyacyl-[acyl-carrier-protein] dehydratase (n-C16:1) | (R)-3-hydroxy-cis-palm-9-eoyl-[acyl-carrier protein] => H2O + Trans-3-cis-9-palmitoleoyl-[acyl-carrier protein] | cytosol | 4.2.1.61 | WP_015142770.1 | -
Enoyl-[acyl-carrier-protein] reductase (NADPH) (n-C16:1) | H+ + NADPH + Trans-3-cis-9-palmitoleoyl-[acyl-carrier protein] => Cis-hexadec-9-enoyl-[acyl-carrier protein] (n-C16:1) + NADP+ | cytosol | 1.3.1.10 | WP_015143992.1 | -
3-oxoacyl-[acyl-carrier-protein] synthase (n-C18:1) | H+ + Cis-hexadec-9-enoyl-[acyl-carrier protein] (n-C16:1) + Malonyl-[acyl-carrier protein] => 3-oxo-cis-vacc-11-enoyl-[acyl-carrier protein] + Acyl carrier protein + CO2 | cytosol | 2.3.1.179 | WP_015143449.1 or WP_041392164.1 | -
3-oxoacyl-[acyl-carrier-protein] reductase (n-C18:1) | 3-oxo-cis-vacc-11-enoyl-[acyl-carrier protein] + H+ + NADPH => (R)-3-hydroxy-cis-vacc-11-enoyl-[acyl-carrier protein] + NADP+ | cytosol | 1.1.1.100 | WP_015142033.1 or WP_015143304.1 or WP_015143563.1 or WP_015143631.1 or WP_015143964.1 or WP_041393604.1 | -
3-hydroxyacyl-[acyl-carrier-protein] dehydratase (n-C18:1) | (R)-3-hydroxy-cis-vacc-11-enoyl-[acyl-carrier protein] => H2O + Trans-3-cis-11-vacceoyl-[acyl-carrier protein] | cytosol | 4.2.1.61 | WP_015142770.1 | -
Enoyl-[acyl-carrier-protein] reductase (NADPH) (n-C18:1) | H+ + NADPH + Trans-3-cis-11-vacceoyl-[acyl-carrier protein] => NADP+ + Cis-octadec-11-enoyl-[acyl-carrier protein] (n-C18:1) | cytosol | 1.3.1.10 | WP_015143992.1 | -
Acyl-[acyl-carrier-protein] synthetase  (n-C16:0) | Acyl carrier protein + ATP + Hexadecanoate (n-C16:0) => AMP + Palmitoyl-ACP (n-C16:0ACP) + Diphosphate | cytosol | 6.2.1.20 | WP_015145714.1 | -
Fatty-acyl-ACP hydrolase | H2O + Palmitoyl-ACP (n-C16:0ACP) => Acyl carrier protein + H+ + Hexadecanoate (n-C16:0) | cytosol | 3.1.2.14 | WP_015144703.1 | -
Acyl-[acyl-carrier-protein] synthetase  (n-C16:1) | Acyl carrier protein + ATP + Hexadecenoate (n-C16:1) => AMP + Cis-hexadec-9-enoyl-[acyl-carrier protein] (n-C16:1) + Diphosphate | cytosol | - | WP_015145714.1 | -
Fatty-acyl-ACP hydrolase | H2O + Cis-hexadec-9-enoyl-[acyl-carrier protein] (n-C16:1) => Acyl carrier protein + H+ + Hexadecenoate (n-C16:1) | cytosol | 3.1.2.14 | WP_015144703.1 | -
Acyl-[acyl-carrier-protein] synthetase  (n-C18:1) | Acyl carrier protein + ATP + Octadecenoate (n-C18:1) => AMP + Cis-octadec-11-enoyl-[acyl-carrier protein] (n-C18:1) + Diphosphate | cytosol | - | WP_015145714.1 | -
Acyl-[acyl-carrier-protein] synthetase  (n-C18:0) | Acyl carrier protein + ATP + Octadecanoate (n-C18:0) => AMP + Octadecanoyl-ACP (n-C18:0ACP) + Diphosphate | cytosol | 6.2.1.20 | WP_015145714.1 | -
Acyl-[acyl-carrier-protein] synthetase  (n-C12:0) | Acyl carrier protein + ATP + Dodecanoate (n-C12:0) => AMP + Dodecanoyl-ACP (n-C12:0ACP) + Diphosphate | cytosol | 6.2.1. | WP_015145714.1 | -
Fatty-acyl-ACP hydrolase | Dodecanoyl-ACP (n-C12:0ACP) + H2O => Acyl carrier protein + Dodecanoate (n-C12:0) + H+ | cytosol | 3.1.2.21 | WP_015144703.1 | -
Acyl-[acyl-carrier-protein] synthetase  (n-C10:0) | Acyl carrier protein + ATP + Decanoate (n-C10:0) => AMP + Decanoyl-ACP (n-C10:0ACP) + Diphosphate | cytosol | 6.2.1.20 | WP_015145714.1 | -
Fatty-acyl-ACP hydrolase | Decanoyl-ACP (n-C10:0ACP) + H2O => Acyl carrier protein + Decanoate (n-C10:0) + H+ | cytosol | 3.1.2.21 | WP_015144703.1 | -
Acyl-[acyl-carrier-protein] synthetase  (n-C8:0) | Acyl carrier protein + ATP + Octanoate (n-C8:0) => AMP + Octanoyl-ACP (n-C8:0ACP) + Diphosphate | cytosol | 6.2.1. | WP_015145714.1 | -
Fatty-acyl-ACP hydrolase | H2O + Octanoyl-ACP (n-C8:0ACP) => Acyl carrier protein + H+ + Octanoate (n-C8:0) | cytosol | 3.1.2.21 | WP_015144703.1 | -
Fatty-acyl-ACP hydrolase | H2O + Cis-tetradec-7-enoyl-[acyl-carrier protein] (n-C14:1) => Acyl carrier protein + H+ + Tetradecenoate (n-C14:1) | cytosol | 3.1.2.14 | WP_015144703.1 | -
Trans-2-decenoyl-ACP isomerase | Trans-Dec-2-enoyl-[acyl-carrier protein] <=> Cis-dec-3-enoyl-[acyl-carrier protein] (n-C10:1) | cytosol | - | - | -
3-oxoacyl-[acyl-carrier-protein] synthase (n-C12:1) | Cis-dec-3-enoyl-[acyl-carrier protein] (n-C10:1) + H+ + Malonyl-[acyl-carrier protein] => 3-oxo-cis-dodec-5-enoyl-[acyl-carrier protein] + Acyl carrier protein + CO2 | cytosol | 2.3.1.41 | WP_015143449.1 or WP_041392164.1 | -
3-oxoacyl-[acyl-carrier-protein] reductase (n-C12:1) | 3-oxo-cis-dodec-5-enoyl-[acyl-carrier protein] + H+ + NADPH => (R)-3-hydroxy-cis-dodec-5-enoyl-[acyl-carrier protein] + NADP+ | cytosol | 1.1.1.100 | WP_015142033.1 or WP_015143304.1 or WP_015143563.1 or WP_015143631.1 or WP_015143964.1 or WP_041393604.1 | -
3-hydroxyacyl-[acyl-carrier-protein] dehydratase (n-C12:1) | (R)-3-hydroxy-cis-dodec-5-enoyl-[acyl-carrier protein] => H2O + Trans-3-cis-5-dodecenoyl-[acyl-carrier protein] | cytosol | 4.2.1.61 | WP_015142770.1 | -
Enoyl-[acyl-carrier-protein] reductase (NADPH) (n-C12:1) | H+ + NADPH + Trans-3-cis-5-dodecenoyl-[acyl-carrier protein] => Cis-dodec-5-enoyl-[acyl-carrier protein] (n-C12:1) + NADP+ | cytosol | 1.3.1.10 | WP_015143992.1 | -
3-oxoacyl-[acyl-carrier-protein] synthase (n-C14:1) | Cis-dodec-5-enoyl-[acyl-carrier protein] (n-C12:1) + H+ + Malonyl-[acyl-carrier protein] => 3-oxo-cis-myristol-7-eoyl-[acyl-carrier protein] + Acyl carrier protein + CO2 | cytosol | 2.3.1.41 | WP_015143449.1 or WP_041392164.1 | -
3-oxoacyl-[acyl-carrier-protein] reductase (n-C14:1) | 3-oxo-cis-myristol-7-eoyl-[acyl-carrier protein] + H+ + NADPH => (R)-3-hydroxy-cis-myristol-7-eoyl-[acyl-carrier protein] + NADP+ | cytosol | 1.1.1.100 | WP_015142033.1 or WP_015143304.1 or WP_015143563.1 or WP_015143631.1 or WP_015143964.1 or WP_041393604.1 | -
3-hydroxyacyl-[acyl-carrier-protein] dehydratase (n-C14:1) | (R)-3-hydroxy-cis-myristol-7-eoyl-[acyl-carrier protein] => H2O + Trans-3-cis-7-myristoleoyl-[acyl-carrier protein] | cytosol | 4.2.1.61 | WP_015142770.1 | -
Enoyl-[acyl-carrier-protein] reductase (NADPH) (n-C14:1) | H+ + NADPH + Trans-3-cis-7-myristoleoyl-[acyl-carrier protein] => NADP+ + Cis-tetradec-7-enoyl-[acyl-carrier protein] (n-C14:1) | cytosol | 1.3.1.10 | WP_015143992.1 | -
D-alanine-D-alanine ligase (reversible) | 2 D-Alanine + ATP <=> ADP + D-Alanyl-D-alanine + H+ + Phosphate | cytosol | 6.3.2.4 | WP_041393661.1 | -
UDP-N-acetylmuramoyl-L-alanyl-D-glutamyl-meso-2,6-diaminopimeloyl-D-alanyl-D-alanine synthetase | D-Alanyl-D-alanine + ATP + UDP-N-acetylmuramoyl-L-alanyl-D-gamma-glutamyl-meso-2,6-diaminopimelate => ADP + H+ + Phosphate + UDP-N-acetylmuramoyl-L-alanyl-D-glutamyl-meso-2,6-diaminopimeloyl-D-alanyl-D-alanine | cytosol | 6.3.2.10 | WP_015145626.1 | -
Phospho-N-acetylmuramoyl-pentapeptide-transferase (meso-2,6-diaminopimelate) | Undecaprenyl phosphate + UDP-N-acetylmuramoyl-L-alanyl-D-glutamyl-meso-2,6-diaminopimeloyl-D-alanyl-D-alanine => Undecaprenyl-diphospho-N-acetylmuramoyl-L-alanyl-D-glutamyl-meso-2,6-diaminopimeloyl-D-alanyl-D-alanine + UMP | cytosol | 2.7.8.13 | WP_015142147.1 | -
UDP-N-acetylglucosamine-N-acetylmuramyl-(pentapeptide)pyrophosphoryl-undecaprenol N-acetylglucosamine transferase | UDP-N-acetyl-D-glucosamine + Undecaprenyl-diphospho-N-acetylmuramoyl-L-alanyl-D-glutamyl-meso-2,6-diaminopimeloyl-D-alanyl-D-alanine => H+ + Undecaprenyl-diphospho-N-acetylmuramoyl-(N-acetylglucosamine)-L-ala-D-glu-meso-2,6-diaminopimeloyl-D-ala-D-ala + UDP | cytosol | 2.4.1.227 | WP_015142031.1 or WP_015142730.1 | -
Fatty-acid-CoA thioesterase (tetradecanoate) | H2O + Tetradecanoyl-CoA (n-C14:0CoA) => CoA + H+ + Tetradecanoate (n-C14:0) | cytosol | 3.1.2.2 | - | -
Fatty-acid-CoA thioesterase (hexadecanoate) | H2O + Palmitoyl-CoA (n-C16:0CoA) => CoA + H+ + Hexadecanoate (n-C16:0) | cytosol | 3.1.2.22 | - | -
Fatty-acid-CoA thioesterase (octadecanoate) | H2O + Stearoyl-CoA (n-C18:0CoA) => CoA + H+ + Octadecanoate (n-C18:0) | cytosol | 3.1.2.2 | - | -
Fatty-acid-CoA ligase (dodecanoate transport via vectoral Co-A coupling) | ATP [cytosol] + CoA [cytosol] + Dodecanoate (n-C12:0) [periplasm] + H+ [periplasm] => AMP [cytosol] + Dodecanoyl-CoA (n-C12:0CoA) [cytosol] + H+ [cytosol] + Diphosphate [cytosol] | several | - | - | -
Fatty-acid-CoA ligase (tetradecenoate transport via vectoral Co-A coupling) | ATP [cytosol] + CoA [cytosol] + H+ [periplasm] + Tetradecenoate (n-C14:1) [periplasm] => AMP [cytosol] + H+ [cytosol] + Diphosphate [cytosol] + Tetradecenoyl-CoA (n-C14:1CoA) [cytosol] | several | - | - | -
Fatty-acid-CoA thioesterase (tetradecenoate) | H2O + Tetradecenoyl-CoA (n-C14:1CoA) => CoA + H+ + Tetradecenoate (n-C14:1) | cytosol | - | - | -
Fatty-acid-CoA ligase (hexadecenoate transport via vectoral Co-A coupling) | ATP [cytosol] + CoA [cytosol] + H+ [periplasm] + Hexadecenoate (n-C16:1) [periplasm] => AMP [cytosol] + H+ [cytosol] + Hexadecenoyl-CoA (n-C16:1CoA) [cytosol] + Diphosphate [cytosol] | several | - | - | -
Fatty-acid-CoA thioesterase (hexadecenoate) | H2O + Hexadecenoyl-CoA (n-C16:1CoA) => CoA + H+ + Hexadecenoate (n-C16:1) | cytosol | - | - | -
Glucosamine-1-phosphate N-acetyltransferase | Acetyl-CoA + D-Glucosamine 1-phosphate => N-Acetyl-D-glucosamine 1-phosphate + CoA + H+ | cytosol | 2.3.1.157 | WP_015145677.1 | -
UDP-N-acetylglucosamine diphosphorylase | N-Acetyl-D-glucosamine 1-phosphate + H+ + UTP => Diphosphate + UDP-N-acetyl-D-glucosamine | cytosol | 2.7.7.23 | WP_015145677.1 | -
UDP-N-acetylglucosamine 1-carboxyvinyltransferase | Phosphoenolpyruvate + UDP-N-acetyl-D-glucosamine => Phosphate + UDP-N-acetyl-3-O-(1-carboxyvinyl)-D-glucosamine | cytosol | 2.5.1.7 | WP_015143655.1 | -
UDP-N-acetylenolpyruvoylglucosamine reductase | H+ + NADPH + UDP-N-acetyl-3-O-(1-carboxyvinyl)-D-glucosamine => NADP+ + UDP-N-acetylmuramate | cytosol | 1.3.1.98 | WP_015145819.1 | -
UDP-N-acetylmuramoyl-L-alanine synthetase | L-Alanine + ATP + UDP-N-acetylmuramate => ADP + H+ + Phosphate + UDP-N-acetylmuramoyl-L-alanine | cytosol | 6.3.2.8 | WP_041392464.1 | -
UDP-N-acetylmuramoyl-L-alanyl-D-glutamate synthetase | ATP + D-Glutamate + UDP-N-acetylmuramoyl-L-alanine => ADP + H+ + Phosphate + UDP-N-acetylmuramoyl-L-alanyl-D-glutamate | cytosol | 6.3.2.9 | WP_015145408.1 | -
UDP-N-acetylmuramoyl-L-alanyl-D-glutamyl-meso-2,6-diaminopimelate synthetase | Meso-2,6-Diaminoheptanedioate + ATP + UDP-N-acetylmuramoyl-L-alanyl-D-glutamate => ADP + H+ + Phosphate + UDP-N-acetylmuramoyl-L-alanyl-D-gamma-glutamyl-meso-2,6-diaminopimelate | cytosol | 6.3.2.13 | WP_041392022.1 or WP_041393634.1 | -
Alpha-D-glucose cytidylyltransferase | CTP + D-Glucose 1-phosphate + H+ <=> Diphosphate + CDP-glucose | cytosol | 2.7.7.33 | WP_015143072.1 | -
CDP glucose 4 6 dehydratase | CDP-glucose => H2O + CDP-4-dehydro-6-deoxy-D-glucose | cytosol | 4.2.1.45 | - | -
CDP 4 dehydro 6 deoxyglucose reductase | H+ + NADH + CDP-4-dehydro-6-deoxy-D-glucose => H2O + NAD+ + CDP-4-dehydro-3-6-dideoxy-D-glucose | cytosol | - | - | -
CDP abequose synthase | H+ + NADH + CDP-4-dehydro-3-6-dideoxy-D-glucose => NAD+ + CDP-abequose | cytosol | - | - | -
Glucose-1-phosphate thymidylyltransferase | DTTP + D-Glucose 1-phosphate + H+ => DTDPglucose + Diphosphate | cytosol | 2.7.7.24 | WP_015141836.1 or WP_015143072.1 | -
DTDPglucose 4,6-dehydratase | DTDPglucose => DTDP-4-dehydro-6-deoxy-D-glucose + H2O | cytosol | 4.2.1.46 | WP_015142339.1 or WP_015143668.1 or WP_015145053.1 | -
DTDP-4-dehydrorhamnose 3,5-epimerase | DTDP-4-dehydro-6-deoxy-D-glucose => DTDP-4-dehydro-6-deoxy-L-mannose | cytosol | 5.1.3.13 | WP_015143663.1 | -
DTDP-4-dehydrorhamnose reductase | DTDP-4-dehydro-6-deoxy-L-mannose + H+ + NADPH => DTDP-L-rhamnose + NADP+ | cytosol | 1.1.1.133 | WP_015142842.1 or WP_015143664.1 | -
UTP-glucose-1-phosphate uridylyltransferase (irreversible) | D-Glucose 1-phosphate + H+ + UTP => Diphosphate + UDPglucose | cytosol | 2.7.7.9 | WP_015143666.1 | -
UDPglucose 6-dehydrogenase | H2O + 2 NAD+ + UDPglucose => 3 H+ + 2 NADH + UDP-D-glucuronate | cytosol | 1.1.1.22 | WP_015142757.1 | -
Glutamine-fructose-6-phosphate transaminase | D-Fructose 6-phosphate + L-Glutamine => D-Glucosamine 6-phosphate + L-Glutamate | cytosol | 2.6.1.16 | WP_015144958.1 | -
Phosphoglucosamine mutase | D-Glucosamine 1-phosphate <=> D-Glucosamine 6-phosphate | cytosol | 5.4.2.10 | WP_015142372.1 | -
Glutamate racemase | D-Glutamate <=> L-Glutamate | cytosol | 5.1.1.3 | WP_015144402.1 | -
Myo-inositol 1-phosphatase | H2O + 1D-myo-Inositol 1-phosphate => Myo-Inositol + Phosphate | cytosol | 3.1.3.25 | WP_015145708.1 | -
O-antigen Acetyl-Transferase | Acetyl-CoA + Undecaprenyl diphosphate galactose-rhamnose-mannose-abequose => CoA + Undecaprenyl diphosphate galactose-rhamnose-mannose-abequose-acetyl | cytosol | - | - | -
Undecaprenyl-diphosphatase | H2O + Undecaprenyl diphosphate => H+ + Phosphate + Undecaprenyl phosphate | cytosol | - | WP_015145450.1 | -
GDP-mannose phyrophosphatase | GDP-D-mannose + H2O => GMP + 2 H+ + D-Mannose 1-phosphate | cytosol | 3.6.1.21 | - | -
Mannose-1-phosphate guanylyltransferase (GDP) | GDP + H+ + D-Mannose 1-phosphate => GDP-D-mannose + Phosphate | cytosol | 2.7.7.22 | WP_015142468.1 or WP_015145804.1 or WP_015145940.1 | -

Genes: WP_015142770.1, WP_015142033.1, WP_015143304.1, WP_015143563.1, WP_015143631.1, WP_015143964.1, WP_041393604.1, WP_015143449.1, WP_041392164.1, WP_015145714.1, WP_041393661.1, WP_015143992.1, WP_015144703.1, WP_015145677.1, WP_015143072.1, WP_015141836.1, WP_015143666.1, WP_015144958.1, WP_015144402.1, WP_015142468.1, WP_015145804.1, WP_015145940.1, WP_015145708.1, WP_015142147.1, WP_015142372.1, WP_015143663.1, WP_015142842.1, WP_015143664.1, WP_015142339.1, WP_015143668.1, WP_015145053.1, WP_041392022.1, WP_041393634.1, WP_015143655.1, WP_015142031.1, WP_015142730.1, WP_015145408.1, WP_041392464.1, WP_015145819.1, WP_015145450.1, WP_015142757.1, WP_015145626.1

Subsystem: Cell Envelope Biosynthesis